AGORA2 Actinobacillus pleuropneumoniae serovar 1 str 4074: Drug metabolism
Organism: Actinobacillus pleuropneumoniae serovar 1 str 4074
7 reactions and 3 genes.

1. Chloramphenicol Microbiota nitroreduction (CAP_NR)
   Chloramphenicol + H+ + NADPH ⇌ H2O + NADP+ + Nitrosochloramphenicol  (cytosol)
   Genes: 228399.5.1329.peg or 228399.5.675.peg

2. Clonazepam Microbiota nitroreduction (CZP_NR)
   Clonazepam + 3 H+ + 3 NADPH ⇌ 7-Aminoclonazepam + 2 H2O + 3 NADP+  (cytosol)
   Genes: 228399.5.1329.peg or 228399.5.675.peg

3. Cytosine Deaminase (5-Fluorocytosine) (FCSND)
   5-Fluorocytosine + H2O + H+ → 5-Fluorouracil + Ammonium  (cytosol)
   Genes: 228399.5.197.peg

4. Nitrazepam Microbiota nitroreduction (NZP_NR)
   3 H+ + 3 NADPH + Nitrazepam, Benzalin, Neozepam ⇌ 7-Amino Nitrozepam + 2 H2O + 3 NADP+  (cytosol)
   Genes: 228399.5.1329.peg or 228399.5.675.peg

5. Selenate reductase (2-demethylmenaquinone), periplasmatic (SELRdmqpp)
   2-Demethylmenaquinol 8 [cytosol] + selenate [periplasm] → 2-Demethylmenaquinone 8 [cytosol] + H2O [periplasm] + selenite [periplasm]

6. Selenate reductase (Menaquinol), periplasmatic (SELRmqpp)
   Menaquinol 8 [cytosol] + selenate [periplasm] → H2O [periplasm] + Menaquinone 8 [cytosol] + selenite [periplasm]

7. NAD(P) transhydrogenase, periplasmatic (THD2pp), EC 1.6.1.1
   2 H+ [periplasm] + NADH [cytosol] + NADP+ [cytosol] → 2 H+ [cytosol] + NAD+ [cytosol] + NADPH [cytosol]

Genes: 228399.5.1329.peg, 228399.5.675.peg, 228399.5.197.peg